One subsystem of KBase model GCF_000724625.1, a genome-scale metabolic model of Fimbriimonas ginsengisoli Gsoil 348: 20 reactions and 11 genes.
The model file names no subsystems; reactions are grouped by the subsystem or pathway that their identifiers have in BiGG, VMH, KEGG or MetaCyc, so a group may be only a fragment of its pathway.

reaction | equation | compartment | EC | gene rule | PMID
Uroporphyrinogen I carboxy-lyase | 4 H+ + UroporphyrinogenI <=> 4 CO2 + CoproporphyrinogenI | cytosol | 4.1.1.37 | OP10G_RS04660 | -
5-aminolevulinate hydro-lyase (adding 5-aminolevulinate and cyclizing; porphobilinogen-forming) | 2 5-Aminolevulinate => 2 H2O + H+ + Porphobilinogen | cytosol | 4.2.1.24 | OP10G_RS04640 | -
porphobilinogen:(4-[2-carboxyethyl]-3-[carboxymethyl]pyrrol-2-yl)methyltransferase (hydrolysing) | H2O + 4 Porphobilinogen => 4 NH3 + Hydroxymethylbilane | cytosol | 2.5.1.61, 4.3.1.8 | OP10G_RS04630 | -
Hydroxymethylbilane hydro-lyase(cyclizing) | Hydroxymethylbilane <=> H2O + UroporphyrinogenIII | cytosol | 4.2.1.75 | OP10G_RS04635 | -
Uroporphyrinogen-III carboxy-lyase | 4 H+ + UroporphyrinogenIII <=> 4 CO2 + CoproporphyrinogenIII | cytosol | 4.1.1.37 | OP10G_RS04660 | -
Coproporphyrinogen:oxygen oxidoreductase(decarboxylating) | O2 + 2 H+ + CoproporphyrinogenIII => 2 H2O + 2 CO2 + ProtoporphyrinogenIX | cytosol | 1.3.3.3 | - | -
Protoporphyrinogen-IX:oxygen oxidoreductase | 3 O2 + 2 ProtoporphyrinogenIX <=> 6 H2O + 2 Protoporphyrin | cytosol | 1.3.3.4 | OP10G_RS23980 | -
protoheme ferro-lyase (protoporphyrin-forming) | Protoporphyrin + Fe2+ <=> Heme + 2 H+ | cytosol | 4.99.1.1 | OP10G_RS04675 | -
protoheme IX farnesyltransferase | H2O + Heme + Farnesyldiphosphate <=> PPi + H+ + hemeO | cytosol | 2.5.1.- | OP10G_RS10740 | -
(S)-4-Amino-5-oxopentanoate 4,5-aminomutase | 5-Aminolevulinate <=> L-Glutamate1-semialdehyde | cytosol | 5.4.3.8 | OP10G_RS16060 and OP10G_RS04655 | -
L-glutamate-semialdehyde: NADP+ oxidoreductase(L-glutamyl-tRNA(Glu)-forming) | NADPH + H+ + L-Glutamyl-tRNA-Glu <=> NADP + L-Glutamate1-semialdehyde + tRNA-Glu | cytosol | 1.2.1.70 | OP10G_RS04625 | -
L-Glutamate:tRNA(Glu) ligase (AMP-forming) | ATP + L-Glutamate + tRNA-Glu => PPi + AMP + H+ + L-Glutamyl-tRNA-Glu | cytosol | 6.1.1.17, 6.1.1.24 | OP10G_RS01255 | -
ATP:cobinamide Cobeta-adenosyltransferase | ATP + H+ + Cobinamide => Triphosphate + Adenosyl cobinamide | cytosol | 2.5.1.17 | - | -
rxn04413 | GTP + Adenosyl cobinamide => GDP + H+ + Adenosyl cobinamide phosphate | cytosol | 2.7.1.156 | - | -
Adenosyl cobinamide phosphate guanyltransferase | GTP + Adenosyl cobinamide phosphate => PPi + H+ + Adenosylcobinamide-GDP | cytosol | 2.7.7.62 | - | -
Adenosylcobalamin 5'-phosphate synthase | alpha-Ribazole + Adenosylcobinamide-GDP => H+ + GMP + Calomide | cytosol | 2.7.8.26 | - | -
S-Adenosyl-L-methionine:uroporphyrin-III C-methyltransferase | NAD + Precorrin 2 => NADH + 2 H+ + Sirohydrochlorin | cytosol | 1.3.1.76 | - | -
S-Adenosyl-L-methionine:uroporphyrin-III C-methyltransferase | Sirohydrochlorin + Fe2+ => 2 H+ + Siroheme | cytosol | 4.99.1.4 | - | -
Nicotinate-nucleotide:dimethylbenzimidazole phospho-D-ribosyltransferase | Nicotinate ribonucleotide + Dimethylbenzimidazole => H+ + Niacin + alpha-Ribazole 5'-phosphate | cytosol | 2.4.2.21 | - | -
alpha-ribazole 5-phosphate phosphatase | H2O + alpha-Ribazole 5'-phosphate => Phosphate + alpha-Ribazole | cytosol | 3.1.3.73 | - | -

Subsystem: Porphyrin and chlorophyll metabolism